Integrated stress response (ISR) signaling pathway - Bifidobacterium bifidum PRL2010
KEGG pathway bbp04156
Organism: Bifidobacterium bifidum PRL2010 (Prokaryotes > Bacteria > Actinomycetota > Bifidobacterium)
Genes are placed on KEGG's reference pathway by orthology. The organism may not use every step.
Class: Cellular Processes > Cell growth and death

## Genes
BBPR_tRNA37: tRNA-Met [K14230]
BBPR_tRNA46: tRNA-Met [K14230]
BBPR_tRNA50: tRNA-Met [K14230]
dnaK (BBPR_1798): DnaK [K04043]
groEL (BBPR_0650): GroEL 60 kDa chaperonin [K04077; EC 5.6.1.7]
